A KEGG organism pathway
Organism: Escherichia coli O78:H11:K80 H10407 (ETEC) (Prokaryotes > Bacteria > Enterobacteria > Escherichia)
Projected from a reference pathway through KEGG orthologs, so not all of it need apply to this organism.

Reaction sequence 1:
1) D-Fructose 6-phosphate <=> D-Mannose 6-phosphate. D-Mannose 6-phosphate <=> D-Fructose 6-phosphate (R00772, EC 5.3.1.8). Catalysed by mannose-6-phosphate isomerase: ETEC_1647.
2) D-Mannose 6-phosphate <=> D-Mannose 1-phosphate (R01818, EC 5.4.2.8). Catalysed by phosphomannomutase: ETEC_2181, ETEC_2191.
3) D-Mannose 1-phosphate => GDP-mannose. GTP + D-Mannose 1-phosphate <=> Diphosphate + GDP-mannose (R00885, EC 2.7.7.13). Catalysed by mannose-1-phosphate guanylyltransferase: ETEC_2182, ETEC_2192.

Reaction sequence 2:
1) GDP-mannose => GDP-4-dehydro-6-deoxy-D-mannose. GDP-mannose <=> GDP-4-dehydro-6-deoxy-D-mannose + H2O (R00888, EC 4.2.1.47). Catalysed by GDPmannose 4,6-dehydratase: ETEC_2196.
2) GDP-4-dehydro-6-deoxy-D-mannose => GDP-L-fucose. GDP-L-fucose + NADP+ <=> GDP-4-dehydro-6-deoxy-D-mannose + NADPH + H+ (R05692, EC 1.1.1.271). Catalysed by GDP-L-fucose synthase: ETEC_2195.

Further reactions:
- D-Fructose => D-Fructose 6-phosphate. ATP + D-Fructose <=> ADP + D-Fructose 6-phosphate (R00760, EC 2.7.1.4). Catalysed by fructokinase: ETEC_0447.
- D-Fructose 6-phosphate => D-Fructose 1,6-bisphosphate. ATP + D-Fructose 6-phosphate <=> ADP + D-Fructose 1,6-bisphosphate (R00756, EC 2.7.1.11). Catalysed by 6-phosphofructokinase 1: ETEC_4185; 6-phosphofructokinase 2: ETEC_1755.
- D-Fructose 1,6-bisphosphate => D-Fructose 6-phosphate. D-Fructose 1,6-bisphosphate + H2O <=> D-Fructose 6-phosphate + Orthophosphate (R00762, EC 3.1.3.11). Catalysed by fructose-1,6-bisphosphatase II: ETEC_3123, ETEC_4194; fructose-1,6-bisphosphatase I: ETEC_4580.
- D-Fructose 1,6-bisphosphate <=> D-Glyceraldehyde 3-phosphate. D-Fructose 1,6-bisphosphate <=> Glycerone phosphate + D-Glyceraldehyde 3-phosphate (R01068, EC 4.1.2.13). Catalysed by fructose-bisphosphate aldolase, class II: ETEC_3117; fructose-bisphosphate aldolase, class I: ETEC_2236.
- D-Glyceraldehyde 3-phosphate <=> Glycerone phosphate (R01015, EC 5.3.1.1). Catalysed by triosephosphate isomerase (TIM): ETEC_4188.
- D-Fructose 1-phosphate <=> Glycerone phosphate + D-Glyceraldehyde (R02568, EC 4.1.2.13). Catalysed by fructose-bisphosphate aldolase, class II: ETEC_3117; fructose-bisphosphate aldolase, class I: ETEC_2236.
- D-Fructose 1-phosphate => D-Fructose 1,6-bisphosphate. ATP + D-Fructose 1-phosphate <=> ADP + D-Fructose 1,6-bisphosphate (R13203, EC 2.7.1.56). Catalysed by 1-phosphofructokinase: ETEC_2303.
- D-Fructose => D-Fructose 1-phosphate. Protein N(pi)-phospho-L-histidine + D-Fructose <=> Protein histidine + D-Fructose 1-phosphate (R03232, EC 2.7.1.202). Catalysed by fructose PTS system EIIA component: fruB (ETEC_2304); fructose PTS system EIIBC or EIIC component: ETEC_2302.
- D-Mannose => D-Mannose 6-phosphate. Protein N(pi)-phospho-L-histidine + D-Mannose <=> Protein histidine + D-Mannose 6-phosphate (R02630, EC 2.7.1.191). Catalysed by mannose PTS system EIIAB component: ETEC_1849; mannose PTS system EIIC component: ETEC_1850; mannose PTS system EIID component: ETEC_1851.
- 2-(alpha-D-Mannosyl)-3-phosphoglycerate => 2-O-(alpha-D-Mannosyl)-D-glycerate. 2-(alpha-D-Mannosyl)-3-phosphoglycerate + H2O <=> 2-O-(alpha-D-Mannosyl)-D-glycerate + Orthophosphate (R05790, EC 3.1.3.70). Catalysed by mannosyl-3-phosphoglycerate phosphatase: ETEC_2057.
- L-Rhamnose <=> L-Rhamnulose (R02437, EC 5.3.1.14). Catalysed by L-rhamnose isomerase: ETEC_4173.
- L-Rhamnulose => L-Rhamnulose 1-phosphate. ATP + L-Rhamnulose <=> ADP + L-Rhamnulose 1-phosphate (R03014, EC 2.7.1.5). Catalysed by rhamnulokinase: ETEC_4174.
- L-Rhamnulose 1-phosphate => (S)-Lactaldehyde + Glycerone phosphate. L-Rhamnulose 1-phosphate <=> Glycerone phosphate + (S)-Lactaldehyde (R02263, EC 4.1.2.19). Catalysed by rhamnulose-1-phosphate aldolase: ETEC_4172.
- L-Rhamnonate => 2-Dehydro-3-deoxy-L-rhamnonate. L-Rhamnonate <=> 2-Dehydro-3-deoxy-L-rhamnonate + H2O (R03774, EC 4.2.1.90). Catalysed by L-rhamnonate dehydratase: ETEC_2381.
- 2-Dehydro-3-deoxy-L-rhamnonate => (S)-Lactaldehyde. 2-Dehydro-3-deoxy-L-rhamnonate <=> (S)-Lactaldehyde + Pyruvate (R02261, EC 4.1.2.53). Catalysed by 2-dehydro-3-deoxy-L-rhamnonate aldolase: ETEC_2379.
- D-Sorbitol <=> D-Fructose. D-Sorbitol + NAD+ <=> D-Fructose + NADH + H+ (R00875, EC 1.1.1.14). Catalysed by L-iditol 2-dehydrogenase: ETEC_1806.
- D-Sorbitol => Sorbitol 6-phosphate. Protein N(pi)-phospho-L-histidine + D-Sorbitol <=> Protein histidine + Sorbitol 6-phosphate (R05820, EC 2.7.1.198). Catalysed by glucitol/sorbitol PTS system EIIA component: ETEC_2895; glucitol/sorbitol PTS system EIIB component: ETEC_2894; glucitol/sorbitol PTS system EIIC component: ETEC_2893.
- Sorbitol 6-phosphate <=> Sorbose 1-phosphate. Sorbitol 6-phosphate + NADP+ <=> Sorbose 1-phosphate + NADPH + H+ (R03234, EC 1.1.1.-). Catalysed by L-sorbose 1-phosphate reductase: ETEC_3124.
- Sorbitol 6-phosphate <=> D-Fructose 6-phosphate. Sorbitol 6-phosphate + NAD+ <=> D-Fructose 6-phosphate + NADH + H+ (R07133, EC 1.1.1.140). Catalysed by sorbitol-6-phosphate 2-dehydrogenase: ETEC_2896.
- L-Fucose <=> L-Fuculose (R03163, EC 5.3.1.25, 5.3.1.3). Catalysed by L-fucose/D-arabinose isomerase: ETEC_2992.
- L-Fuculose => L-Fuculose 1-phosphate. ATP + L-Fuculose <=> ADP + L-Fuculose 1-phosphate (R03241, EC 2.7.1.51). Catalysed by L-fuculokinase: ETEC_2993.
- L-Fuculose 1-phosphate => (S)-Lactaldehyde + Glycerone phosphate. L-Fuculose 1-phosphate <=> Glycerone phosphate + (S)-Lactaldehyde (R02262, EC 4.1.2.17). Catalysed by L-fuculose-phosphate aldolase: ETEC_2990.
- D-Allose => D-Allose 6-phosphate. ATP + D-Allose <=> ADP + D-Allose 6-phosphate (R03576, EC 2.7.1.55). Catalysed by allose kinase: ETEC_4394.
- D-Allose 6-phosphate <=> D-Allulose 6-phosphate (R09030, EC 5.3.1.6). Catalysed by ribose 5-phosphate isomerase B: ETEC_4400.
- D-Allulose 6-phosphate <=> D-Fructose 6-phosphate (R09031, EC 5.1.3.-). Catalysed by D-allulose-6-phosphate 3-epimerase: ETEC_4395.
- alpha-L-Fucopyranose <=> beta-L-Fucopyranose (R10764, EC 5.1.3.29). Catalysed by L-fucose mutarotase: ETEC_2994.
- D-Mannitol 1-phosphate <=> D-Fructose 6-phosphate. D-Mannitol 1-phosphate + NAD+ <=> D-Fructose 6-phosphate + NADH + H+ (R00758, EC 1.1.1.17). Catalysed by mannitol-1-phosphate 5-dehydrogenase: ETEC_3842.
- Mannitol <=> D-Fructose. Mannitol + NAD+ <=> D-Fructose + NADH + H+ (R00868, EC 1.1.1.11). Catalysed by D-arabinitol 4-dehydrogenase: ETEC_2230.
- D-Mannitol 1-phosphate <=> Mannitol. D-Mannitol 1-phosphate + H2O <=> Mannitol + Orthophosphate (R02167, EC 3.1.3.22). Catalysed by mannitol-1-/sugar-/sorbitol-6-phosphatase: ETEC_2428; mannitol-1-/sugar-/sorbitol-6-/2-deoxyglucose-6-phosphatase: ETEC_1759.
- Mannitol => D-Mannitol 1-phosphate. Protein N(pi)-phospho-L-histidine + Mannitol <=> Protein histidine + D-Mannitol 1-phosphate (R02704, EC 2.7.1.197). Catalysed by mannitol PTS system EIIA component: ETEC_3126; mannitol PTS system EIICBA or EIICB component: ETEC_3125, ETEC_3841.

The pathway described above: Fructose and mannose metabolism - Escherichia coli O78:H11:K80 H10407 (ETEC)
KEGG pathway elh00051
Class: Metabolism > Carbohydrate metabolism

Modules complete in this genome:
- GDP-L-Fuc biosynthesis, GDP-Man => GDP-L-Fuc (M01016)
- GDP-Man biosynthesis, Fru-6P => GDP-Man (M01000)
